Carbon fixation in photosynthetic organisms in Clostridium botulinum (strain 230613 / Type F)
Subsystem of Path2Models BMID000000142743, a genome-scale metabolic model of Clostridium botulinum (strain 230613 / Type F). It holds 15 reactions and 18 genes.
The model assigns no subsystems; reactions are grouped by the KEGG pathway of their KEGG reaction, so a group may be only a fragment of its pathway. Arrows are two-way because the pipeline did not curate directions.

reaction | equation | compartment | EC | gene rule | PMID
MNXR2184_i: D-fructose-1,6-bisphosphate D-glyceraldehyde-3-phosphate-lyase (glycerone-phosphate-forming) | D-fructofuranose 1,6-bisphosphate(4-) <-> D-glyceraldehyde 3-phosphate + glycerone phosphate | intracellular | 4.1.2.13 | CBF_0226 | -
MNXR2549_i: D-glyceraldehyde-3-phosphate:NAD+ oxidoreductase (phosphorylating) | H(+) + NADH(2-) + 3-phosphonato-D-glyceroyl phosphate(4-) <-> D-glyceraldehyde 3-phosphate + NAD(+) + phosphate | intracellular | 1.2.1.12, 1.2.1.13, 1.2.1.59 | CBF_0259 or CBF_1156 | -
MNXR5115_i: D-glyceraldehyde-3-phosphate aldose-ketose-isomerase | glycerone phosphate <-> D-glyceraldehyde 3-phosphate | intracellular | 5.3.1.1 | CBF_0261 | -
MNXR56324_i: Sedoheptulose-7-phosphate:D-glyceraldehyde-3-phosphate glycolaldehyde transferase | sedoheptulose 7-phosphate(2-) + D-glyceraldehyde 3-phosphate <-> D-xylulose 5-phosphate(2-) + D-ribose 5-phosphate | intracellular | 2.2.1.1 | CBF_3561 or CBF_3562 | -
MNXR55894_i: D-ribose-5-phosphate aldose-ketose-isomerase | D-ribulose 5-phosphate(2-) <-> D-ribose 5-phosphate | intracellular | 5.3.1.20, 5.3.1.6 | CBF_0172 | -
MNXR4653_i: D-Ribulose-5-phosphate 3-epimerase | D-xylulose 5-phosphate(2-) <-> D-ribulose 5-phosphate(2-) | intracellular | 5.1.3.1 | CBF_2553 | -
MNXR35646_i: D-Fructose 6-phosphate:D-glyceraldehyde-3-phosphate glycolaldehyde transferase | D-xylulose 5-phosphate(2-) + D-erythrose 4-phosphate(2-) <-> D-glyceraldehyde 3-phosphate + beta-D-fructofuranose 6-phosphate(2-) | intracellular | 2.2.1.1 | CBF_3561 or CBF_3562 | -
MNXR2550_i: D-glyceraldehyde-3-phosphate:NADP+ oxidoreductase (phosphorylating) | H(+) + 3-phosphonato-D-glyceroyl phosphate(4-) + NADPH <-> NADP(+) + D-glyceraldehyde 3-phosphate + phosphate | intracellular | 1.2.1.13, 1.2.1.59 | CBF_0259 or CBF_1156 | -
MNXR39683_i: D-Fructose-1,6-bisphosphate 1-phosphohydrolase | H2O + D-fructofuranose 1,6-bisphosphate(4-) <-> beta-D-fructofuranose 6-phosphate(2-) + phosphate | intracellular | 3.1.3.11 | CBF_0564 or CBF_2045 or CBF_3540 | -
MNXR3470_i: (S)-malate:NAD+ oxidoreductase (decarboxylating) | NAD(+) + (S)-malate <-> NADH(2-) + CO(2) + pyruvate | intracellular | 1.1.1.38, 1.1.1.39, 1.1.1.40, 4.1.1.3 | CBF_0243 or CBF_0286 | -
MNXR4389_i: ATP:pyruvate,phosphate phosphotransferase | pyruvate + ATP + phosphate <-> H(+) + diphosphate(3-) + AMP + phosphoenolpyruvate | intracellular | 2.7.9.1 | CBF_2986 | -
MNXR32635_i: L-Alanine:2-oxoglutarate aminotransferase | pyruvate + L-glutamate <-> 2-oxoglutarate + L-alanine zwitterion | intracellular | 2.6.1.2 | CBF_1066 or CBF_1778 or CBF_2444 | -
MNXR32641_i: L-Aspartate:2-oxoglutarate aminotransferase | oxaloacetate + L-glutamate <-> 2-oxoglutarate + L-aspartate(1-) | intracellular | 2.6.1.1 | CBF_1066 or CBF_1778 or CBF_2444 | -
MNXR2186_i: Sedoheptulose 1,7-bisphosphate D-glyceraldehyde-3-phosphate-lyase | D-erythrose 4-phosphate(2-) + glycerone phosphate <-> sedoheptulose 1,7-bisphosphate(4-) | intracellular | 4.1.2.-, 4.1.2.13 | CBF_0226 | -
MNXR4189_i: ATP:3-phospho-D-glycerate 1-phosphotransferase | 3-phosphonato-D-glyceroyl phosphate(4-) + ADP <-> 3-phospho-D-glycerate + ATP | intracellular | 2.7.2.3 | CBF_0260 | -